Starch and sucrose metabolism in an organism or community that the file does not name
Subsystem of MegaModel for ASV00001 from 2 GCFs (ModelSEED/ProjectNotebooks), a genome-scale metabolic model of an organism or community that the file does not name. It holds 9 reactions and 14 genes.
The model file names no subsystems; reactions are grouped by the subsystem or pathway that their identifiers have in BiGG, VMH, KEGG or MetaCyc, so a group may be only a fragment of its pathway.

1. 1,4-beta-D-Glucan glucohydrolase (BGLA), EC 3.2.1.21
   cellobiose + H2O -> 2 D-glucose  (cytosol)
   Genes: A4V09_RS02135 or A4V09_RS16280 or A4V09_RS22970 or A4V09_RS22310 or A4V09_RS09600 or A4V09_RS18210 or A4V09_RS16350

2. beta-glucosidase (methyl-alpha-D-glucoside) (MADGBG), EC 3.2.1.21
   alpha-Methyl-D-glucoside + H2O <-> methanol + D-glucose  (cytosol)
   Genes: A4V09_RS02135 or A4V09_RS22970 or A4V09_RS16280 or A4V09_RS22310 or A4V09_RS09600 or A4V09_RS16350 or A4V09_RS18210

3. beta-glucosidase (MBDGBG), EC 3.2.1.21
   beta-Methylglucoside + H2O <-> D-glucose + methanol  (cytosol)
   Genes: A4V09_RS16280 or A4V09_RS22970 or A4V09_RS02135 or A4V09_RS16350 or A4V09_RS18210 or A4V09_RS09600 or A4V09_RS22310

4. Maltose phosphorylase (MLTP4), EC 2.4.1.8
   Maltose + phosphate <-> beta D-Glucose 1-phosphate + D-glucose  (cytosol)
   Genes: A4V09_RS19920 and A4V09_RS19920

5. alpha,alpha-Trehalose:orthophosphate beta-D-glucosyltransferase (TREGLUDR2), EC 2.4.1.64
   Trehalose + phosphate <-> beta D-Glucose 1-phosphate + D-glucose  (cytosol)
   Genes: A4V09_RS19920 and A4V09_RS19920

6. Maltodextrin glucosidase (dextrin) (DEXTRINASE), EC 3.2.1.20
   Dextrin + 5 H2O -> 6 D-glucose  (cytosol)
   Genes: A4V09_RS17035 or A4V09_RS19835

7. Isomaltose 6-alpha-D-glucanohydrolase (ISOMALT), EC 3.2.1.10
   Isomaltose, Brachiose + H2O -> 2 D-glucose  (cytosol)
   Genes: A4V09_RS17035 or A4V09_RS19835

8. Alpha-Glucosidase (MALT), EC 3.2.1.20
   H2O + Maltose -> 2 D-glucose  (cytosol)
   Genes: A4V09_RS17035 or A4V09_RS19835 or A4V09_RS16245 or A4V09_RS03385 or A4V09_RS20630

9. maltose-6-phosphate hydrolase (MALT6PH), EC 3.2.1.122
   Maltose 6-phosphate + H2O -> D-Glucose 6-phosphate + D-glucose  (cytosol)
   Genes: A4V09_RS15990